Glycine, serine and threonine metabolism in Rickettsia prowazekii str. Katsinyian
Subsystem of Path2Models BMID000000141703, a genome-scale metabolic model of Rickettsia prowazekii str. Katsinyian. It holds 10 reactions and 8 genes.
The model assigns no subsystems; reactions are grouped by the KEGG pathway of their KEGG reaction, so a group may be only a fragment of its pathway. Arrows are two-way because the pipeline did not curate directions.

1. ATP:L-aspartate 4-phosphotransferase (MNXR861_i), EC 2.7.2.4
   ATP + L-aspartate(1-) ⇌ 4-phosphonato-L-aspartic acid(2-) + ADP  (intracellular)
   Genes: M9Y_03650

2. L-Aspartate-4-semialdehyde:NADP+ oxidoreductase (phosphorylating) (MNXR832_i), EC 1.2.1.11
   H(+) + 4-phosphonato-L-aspartic acid(2-) + NADPH ⇌ L-aspartate 4-semialdehyde + NADP(+) + phosphate  (intracellular)
   Genes: M9Y_01545

3. L-threonine ammonia-lyase (2-oxobutanoate-forming) (MNXR5058_i), EC 4.3.1.19
   NH4(+) + 2-oxobutanoate ⇌ L-threonine zwitterion  (intracellular)
   Genes: M9Y_02190

4. dihydrolipoylprotein:NAD+ oxidoreductase (MNXR2572_i), EC 1.8.1.4
   H(+) + NADH(2-) + lipoylprotein ⇌ dihydrolipoylprotein + NAD(+)  (intracellular)
   Genes: M9Y_02240 or M9Y_03905

5. S-aminomethyldihydrolipoylprotein:(6S)-tetrahydrofolate aminomethyltransferase (ammonia-forming) (MNXR55550_i), EC 2.1.2.10
   NH4(+) + dihydrolipoylprotein + (6R)-5,10-methylenetetrahydrofolate ⇌ (6S)-5,6,7,8-tetrahydrofolate + S(8)-aminomethyldihydrolipoylprotein  (intracellular)
   Genes: M9Y_03600

6. 5,10-Methylenetetrahydrofolate:glycine hydroxymethyltransferase (MNXR2619_i), EC 2.1.2.1
   (6R)-5,10-methylenetetrahydrofolate + H2O + glycine ⇌ L-serine + (6S)-5,6,7,8-tetrahydrofolate  (intracellular)
   Genes: M9Y_03600

7. L-serine ammonia-lyase (MNXR4812_i), EC 4.2.1.13, 4.3.1.15, 4.3.1.17, 4.3.1.19
   NH4(+) + pyruvate ⇌ L-serine  (intracellular)
   Genes: M9Y_02190

8. CDP-diacylglycerol:L-serine 3-phosphatidyltransferase (MNXR58187_i), EC 2.7.8.8
   H(+) + CMP + 3-sn-phosphatidyl-L-serine ⇌ a CDP-diacylglycerol + L-serine  (intracellular)
   Genes: M9Y_01185

9. L-Serine:glyoxylate aminotransferase (MNXR5465_i), EC 2.6.1.45
   L-serine + glyoxylate ⇌ glycine + 3-hydroxypyruvate  (intracellular)
   Genes: M9Y_03600

10. succinyl-CoA:glycine C-succinyltransferase (decarboxylating) (MNXR628_i), EC 2.3.1.37
   H(+) + glycine + succinyl-CoA(5-) ⇌ CoA + CO(2) + 5-aminolevulinate  (intracellular)
   Genes: M9Y_04080

Genes: M9Y_03650, M9Y_03600, M9Y_02190, M9Y_01545, M9Y_04080, M9Y_02240, M9Y_03905, M9Y_01185